Lactobacillus reuteri strain 601f (Tjmoutinho/Lactobacillus): Starch and sucrose metabolism
Organism: Limosilactobacillus reuteri
6 reactions and 5 genes.
The model file names no subsystems; reactions are grouped by the subsystem or pathway that their identifiers have in BiGG, VMH, KEGG or MetaCyc, so a group may be only a fragment of its pathway.

1. alpha,alpha-Trehalose:orthophosphate beta-D-glucosyltransferase (rxn01966_c), EC 2.4.1.64
   Phosphate + TRHL <-> D-Glucose + beta-D-Glucose 1-phosphate  (cytosol)
   Genes: 1598_._322_._peg_._95

2. Maltose:phosphate 1-beta-D-glucosyltransferase (rxn01132_c), EC 2.4.1.8
   Phosphate + Maltose <-> D-Glucose + beta-D-Glucose 1-phosphate  (cytosol)
   Genes: 1598_._322_._peg_._95

3. Maltodextrin glucosidase (maltotriose) (rxn05746_c), EC 2.4.1.8, 3.2.1.20
   H2O + Amylotriose <-> D-Glucose + Maltose  (cytosol)
   Genes: 1598_._322_._peg_._824

4. maltose glucohydrolase (rxn00022_c), EC 3.2.1.20
   H2O + Maltose -> 2 D-Glucose  (cytosol)
   Genes: 1598_._322_._peg_._824 or 1598_._322_._peg_._537

5. beta-D-Glucose 1-phosphate 1,6-phosphomutase (rxn01967_c), EC 5.4.2.6
   beta-D-Glucose 1-phosphate <-> beta-D-Glucose 6-phosphate  (cytosol)
   Genes: 1598_._322_._peg_._94 or 1598_._322_._peg_._94

6. sucrose:phosphate alpha-D-glucosyltransferase (rxn00577_c), EC 2.4.1.7
   Phosphate + Sucrose <-> D-Fructose + Glucose-1-phosphate  (cytosol)
   Genes: 1598_._322_._peg_._927

Genes: 1598_._322_._peg_._824, 1598_._322_._peg_._537, 1598_._322_._peg_._95, 1598_._322_._peg_._94, 1598_._322_._peg_._927